Model Exported from COBRA Toolbox (hongzhonglu/yeast_GEM_multi_omics_analysis): Fatty acid degradation
Organism: Saccharomyces cerevisiae S288C
44 reactions and 3 genes.

1. acetyl-CoA C-acetyltransferase (r_0103)
   2 acetyl-CoA <-> acetoacetyl-CoA + coenzyme A  (cytoplasm)
   Genes: ERG10 [YPL028W]

2. acetyl-CoA C-acetyltransferase (r_0104)
   2 acetyl-CoA <-> acetoacetyl-CoA + coenzyme A  (cytoplasm)
   Genes: ERG10 [YPL028W]

3. 2-enoyl-CoA hydratase (3-hydroxyhexadecanoyl-CoA) (r_2251)
   H2O + hexadec-2-enoyl-CoA -> (S)-3-hydroxypalmitoyl-CoA  (cytoplasm)
   Genes: FOX2 [YKR009C]

4. 3-hydroxyacyl-CoA dehydrogenase (3-oxohexadecanoyl-CoA) (r_2268)
   (S)-3-hydroxypalmitoyl-CoA + NAD -> 3-oxopalmitoyl-CoA + H+ + NADH  (cytoplasm)
   Genes: FOX2 [YKR009C]

5. 2-enoyl-CoA hydratase (3-hydroxyoctadecanoyl-CoA) (r_2252)
   H2O + trans-octadec-2-enoyl-CoA -> 3-hydroxyoctadecanoyl-CoA  (cytoplasm)
   Genes: FOX2 [YKR009C]

6. 3-hydroxyacyl-CoA dehydrogenase (3-oxooctadecanoyl-CoA) (r_2269)
   3-hydroxyoctadecanoyl-CoA + NAD -> 3-oxooctadecanoyl-CoA + H+ + NADH  (cytoplasm)
   Genes: FOX2 [YKR009C]

7. 2-enoyl-CoA hydratase (3-hydroxyhexacosanoyl-CoA) (r_2253)
   H2O + trans-hexacos-2-enoyl-CoA -> (S)-3-hydroxyhexacosanoyl-CoA  (cytoplasm)
   Genes: FOX2 [YKR009C]

8. 3-hydroxyacyl-CoA dehydrogenase (3-oxohexacosanoyl-CoA) (r_2270)
   (S)-3-hydroxyhexacosanoyl-CoA + NAD -> 3-oxohexacosanoyl-CoA + H+ + NADH  (cytoplasm)
   Genes: FOX2 [YKR009C]

9. 2-enoyl-CoA hydratase (3-hydroxybutanoyl-CoA) (r_2254)
   H2O + but-2-enoyl-CoA -> 4 H+ + (R)-3-hydroxybutanoyl-CoA  (cytoplasm)
   Genes: FOX2 [YKR009C]
   Note: model.S(608,948) curated (PR #222)

10. 3-hydroxyacyl-CoA dehydrogenase (3-oxobutanoyl-CoA) (r_2271)
   NAD + (R)-3-hydroxybutanoyl-CoA -> H+ + NADH + acetoacetyl-CoA  (cytoplasm)
   Genes: FOX2 [YKR009C]

11. 2-enoyl-CoA hydratase (3-hydroxyhexanoyl-CoA) (r_2255)
   H2O + trans-hex-2-enoyl-CoA -> (R)-3-hydroxyhexanoyl-CoA  (cytoplasm)
   Genes: FOX2 [YKR009C]

12. 3-hydroxyacyl-CoA dehydrogenase (3-oxohexanoyl-CoA) (r_2272)
   NAD + (R)-3-hydroxyhexanoyl-CoA -> H+ + NADH + 3-oxohexanoyl-CoA  (cytoplasm)
   Genes: FOX2 [YKR009C]

13. 2-enoyl-CoA hydratase (3-hydroxyoctanoyl-CoA) (r_2256)
   4 H+ + H2O + trans-oct-2-enoyl-CoA -> (R)-3-hydroxyoctanoyl-CoA  (cytoplasm)
   Genes: FOX2 [YKR009C]
   Note: MetaNetX ID curated (PR #220) | model.S(608,950) curated (PR #222)

14. 3-hydroxyacyl-CoA dehydrogenase (3-oxooctanoyl-CoA) (r_2273)
   NAD + (R)-3-hydroxyoctanoyl-CoA -> H+ + NADH + 3-oxooctanoyl-CoA  (cytoplasm)
   Genes: FOX2 [YKR009C]

15. 2-enoyl-CoA hydratase (3-hydroxyicosanoyl-CoA) (r_2257)
   H2O + trans-icos-2-enoyl-CoA -> (R)-3-hydroxyicosanoyl-CoA  (cytoplasm)
   Genes: FOX2 [YKR009C]

16. 3-hydroxyacyl-CoA dehydrogenase (3-oxoicosanoyl-CoA) (r_2274)
   NAD + (R)-3-hydroxyicosanoyl-CoA -> H+ + NADH + 3-oxoicosanoyl-CoA  (cytoplasm)
   Genes: FOX2 [YKR009C]

17. 2-enoyl-CoA hydratase (3-hydroxydocosanoyl-CoA) (r_2258)
   H2O + trans-docos-2-enoyl-CoA -> (R)-3-hydroxydocosanoyl-CoA  (cytoplasm)
   Genes: FOX2 [YKR009C]

18. 3-hydroxyacyl-CoA dehydrogenase (3-oxodocosanoyl-CoA) (r_2275)
   NAD + (R)-3-hydroxydocosanoyl-CoA -> H+ + NADH + 3-oxodocosanoyl-CoA  (cytoplasm)
   Genes: FOX2 [YKR009C]

19. 2-enoyl-CoA hydratase (3-hydroxytetracosanoyl-CoA) (r_2259)
   H2O + trans-tetracos-2-enoyl-CoA -> (R)-3-hydroxytetracosanoyl-CoA  (cytoplasm)
   Genes: FOX2 [YKR009C]
   Note: MetaNetX ID curated (PR #220)

20. 3-hydroxyacyl-CoA dehydrogenase (3-oxotetracosanoyl-CoA) (r_2276)
   NAD + (R)-3-hydroxytetracosanoyl-CoA -> H+ + NADH + 3-oxotetracosanoyl-CoA  (cytoplasm)
   Genes: FOX2 [YKR009C]

21. 2-enoyl-CoA hydratase (3-hydroxy-cis-hexadec-9-enoyl-CoA) (r_2260)
   H2O + trans-2,cis-9-hexadecadienoyl-CoA -> (R)-3-hydroxy-cis-hexadec-9-enoyl-CoA  (cytoplasm)
   Genes: FOX2 [YKR009C]

22. 3-hydroxyacyl-CoA dehydrogenase (3-oxo-cis-hexadec-9-enoyl-CoA) (r_2277)
   NAD + (R)-3-hydroxy-cis-hexadec-9-enoyl-CoA -> H+ + NADH + 3-oxo-cis-hexadec-9-enoyl-CoA  (cytoplasm)
   Genes: FOX2 [YKR009C]

23. 2-enoyl-CoA hydratase (3-hydroxy-cis-tetradec-7-enoyl-CoA) (r_2261)
   H2O + trans-2,cis-7-tetradecadienoyl-CoA -> (R)-3-hydroxy-cis-tetradec-7-enoyl-CoA  (cytoplasm)
   Genes: FOX2 [YKR009C]

24. 3-hydroxyacyl-CoA dehydrogenase (3-oxo-cis-tetradec-7-enoyl-CoA) (r_2278)
   NAD + (R)-3-hydroxy-cis-tetradec-7-enoyl-CoA -> H+ + NADH + 3-oxo-cis-tetradec-7-enoyl-CoA  (cytoplasm)
   Genes: FOX2 [YKR009C]

25. 2-enoyl-CoA hydratase (3-hydroxy-cis-dodec-5-enoyl-CoA) (r_2262)
   H2O + trans-2,cis-5-dodecadienoyl-CoA -> (R)-3-hydroxy-cis-dodec-5-enoyl-CoA  (cytoplasm)
   Genes: FOX2 [YKR009C]

26. 3-hydroxyacyl-CoA dehydrogenase (3-oxo-cis-dodec-5-enoyl-CoA) (r_2279)
   NAD + (R)-3-hydroxy-cis-dodec-5-enoyl-CoA -> H+ + NADH + 3-oxo-cis-dodec-5-enoyl-CoA  (cytoplasm)
   Genes: FOX2 [YKR009C]

27. 2-enoyl-CoA hydratase (3-hydroxy-cis-octadec-9-enoyl-CoA) (r_2263)
   4 H+ + H2O + trans-2,cis-9-octadecadienoyl-CoA -> (R)-3-hydroxy-cis-octadec-9-enoyl-CoA  (cytoplasm)
   Genes: FOX2 [YKR009C]
   Note: model.S(608,957) curated (PR #222)

28. 3-hydroxyacyl-CoA dehydrogenase (3-oxo-cis-octadec-9-enoyl-CoA) (r_2280)
   NAD + (R)-3-hydroxy-cis-octadec-9-enoyl-CoA -> H+ + NADH + 3-oxo-cis-octadec-9-enoyl-CoA  (cytoplasm)
   Genes: FOX2 [YKR009C]

29. 2-enoyl-CoA hydratase (3-hydroxy-cis-hexadec-7-enoyl-CoA) (r_2264)
   H2O + trans-2,cis-7-hexadecadienoyl-CoA -> (R)-3-hydroxy-cis-hexadec-7-enoyl-CoA  (cytoplasm)
   Genes: FOX2 [YKR009C]

30. 3-hydroxyacyl-CoA dehydrogenase (3-oxo-cis-hexadec-7-enoyl-CoA) (r_2281)
   NAD + (R)-3-hydroxy-cis-hexadec-7-enoyl-CoA -> H+ + NADH + 3-oxo-cis-hexadec-7-enoyl-CoA  (cytoplasm)
   Genes: FOX2 [YKR009C]

31. 2-enoyl-CoA hydratase (3-hydroxy-cis-tetradec-5-enoyl-CoA) (r_2265)
   H2O + trans-2,cis-5-tetradecadienoyl-CoA -> (R)-3-hydroxy-cis-tetradec-5-enoyl-CoA  (cytoplasm)
   Genes: FOX2 [YKR009C]

32. 3-hydroxyacyl-CoA dehydrogenase (3-oxo-cis-tetradec-5-enoyl-CoA) (r_2282)
   NAD + (R)-3-hydroxy-cis-tetradec-5-enoyl-CoA -> H+ + NADH + 3-oxo-cis-tetradec-5-enoyl-CoA  (cytoplasm)
   Genes: FOX2 [YKR009C]

33. delta3,delta2-enoyl-CoA isomerase (cis-dec-3-enoyl-CoA) (r_2295)
   cis-dec-3-enoyl-CoA -> 4 H+ + trans-dec-2-enoyl-CoA  (cytoplasm)
   Genes: ECI1 [YLR284C]
   Note: model.S(608,989) curated (PR #222)

34. 2-enoyl-CoA hydratase (3-hydroxydecanoyl-CoA) (r_2248)
   H2O + trans-dec-2-enoyl-CoA -> (R)-3-hydroxydecanoyl-CoA  (cytoplasm)
   Genes: FOX2 [YKR009C]

35. 3-hydroxyacyl-CoA dehydrogenase (3-oxodecanoyl-CoA) (r_2266)
   (R)-3-hydroxydecanoyl-CoA + NAD -> 3-oxodecanoyl-CoA + H+ + NADH  (cytoplasm)
   Genes: FOX2 [YKR009C]

36. delta3,delta2-enoyl-CoA isomerase (trans-2,cis-5-dodecadienoyl-CoA) (r_2296)
   trans-2,cis-5-dodecadienoyl-CoA -> trans-3,cis-5-dodecadienoyl-CoA  (cytoplasm)
   Genes: ECI1 [YLR284C]

37. delta3,delta2-enoyl-CoA isomerase (trans-dodec-3-enoyl-CoA) (r_2297)
   trans-dodec-3-enoyl-CoA -> 4 H+ + trans-dodec-2-enoyl-CoA  (cytoplasm)
   Genes: ECI1 [YLR284C]
   Note: model.S(608,991) curated (PR #222)

38. 2-enoyl-CoA hydratase (3-hydroxydodecanoyl-CoA) (r_2249)
   H2O + trans-dodec-2-enoyl-CoA -> (R)-3-hydroxylauroyl-CoA  (cytoplasm)
   Genes: FOX2 [YKR009C]

39. 3-hydroxyacyl-CoA dehydrogenase (3-oxododecanoyl-CoA) (r_2267)
   (R)-3-hydroxylauroyl-CoA + NAD -> 3-oxolauroyl-CoA + H+ + NADH  (cytoplasm)
   Genes: FOX2 [YKR009C]

40. delta3,delta2-enoyl-CoA isomerase (cis-dodec-3-enoyl-CoA) (r_2298)
   cis-dodec-3-enoyl-CoA -> 4 H+ + trans-dodec-2-enoyl-CoA  (cytoplasm)
   Genes: ECI1 [YLR284C]
   Note: model.S(608,992) curated (PR #222)

41. delta3,delta2-enoyl-CoA isomerase (trans-2,cis-5-tetradecadienoyl-CoA) (r_2299)
   trans-2,cis-5-tetradecadienoyl-CoA -> trans-3,cis-5-tetradecadienoyl-CoA  (cytoplasm)
   Genes: ECI1 [YLR284C]

42. delta3,delta2-enoyl-CoA isomerase (trans-tetradec-3-enoyl-CoA) (r_2300)
   trans-tetradec-3-enoyl-CoA -> 4 H+ + trans-tetradec-2-enoyl-CoA  (cytoplasm)
   Genes: ECI1 [YLR284C]
   Note: model.S(608,994) curated (PR #222)

43. 2-enoyl-CoA hydratase (3-hydroxytetradecanoyl-CoA) (r_2250)
   H2O + trans-tetradec-2-enoyl-CoA -> (S)-3-hydroxytetradecanoyl-CoA  (cytoplasm)
   Genes: FOX2 [YKR009C]

44. 3-hydroxyacyl-CoA dehydrogenase (3-oxotetradecanoyl-CoA) (r_0057)
   (S)-3-hydroxytetradecanoyl-CoA + NAD -> 3-oxotetradecanoyl-CoA + H+ + NADH  (cytoplasm)
   Genes: FOX2 [YKR009C]